EMBL GEMs Dorea formicigenerans ATCC 27755: Transport, extracellular
Organism: Dorea formicigenerans ATCC 27755
36 reactions and 12 genes.
The model file names no subsystems; reactions are grouped by the subsystem or pathway that their identifiers have in BiGG, VMH, KEGG or MetaCyc, so a group may be only a fragment of its pathway.

1. Acetaldehyde reversible transport
   Acetaldehyde [extracellular space] <=> Acetaldehyde [cytosol]
   Genes: none (spontaneous)

2. N-acetylneuraminate proton symport
   N-Acetylneuraminate [extracellular space] + H+ [extracellular space] => N-Acetylneuraminate [cytosol] + H+ [cytosol]

3. L alanine reversible transport via proton symport
   L-Alanine [extracellular space] + H+ [extracellular space] <=> L-Alanine [cytosol] + H+ [cytosol]
   Genes: NQ560_RS15465 [WP_005334730_1] or NQ560_RS09150 [WP_040015305_1]

4. Alanine-Sodium symporter
   L-Alanine [extracellular space] + Sodium [extracellular space] => L-Alanine [cytosol] + Sodium [cytosol]
   Genes: NQ560_RS09150 [WP_040015305_1]

5. L arganine reversible transport via proton symport
   L-Arginine [extracellular space] + H+ [extracellular space] => L-Arginine [cytosol] + H+ [cytosol]
   Genes: NQ560_RS07150 [WP_005332937_1]

6. ARGtiDF
   L-Arginine [extracellular space] <=> L-Arginine [cytosol]
   Genes: NQ560_RS07150 [WP_005332937_1]

7. Benzoate transport (diffusion)
   Benzoate [extracellular space] <=> Benzoate [cytosol]
   Genes: none (spontaneous)

8. Lysine/Cadaverine antiporter
   1,5-Diaminopentane [cytosol] + H+ [extracellular space] + L-Lysine [extracellular space] => H+ [cytosol] + L-Lysine [cytosol] + 1,5-Diaminopentane [extracellular space]

9. LYStiDF
   L-Lysine [extracellular space] <=> L-Lysine [cytosol]
   Genes: NQ560_RS07150 [WP_005332937_1]

10. Choline transport via proton symport
   Choline [extracellular space] + H+ [extracellular space] <=> Choline [cytosol] + H+ [cytosol]
   Genes: NQ560_RS05685 [WP_005331746_1]

11. CO2 transporter via diffusion
   CO2 [extracellular space] <=> CO2 [cytosol]
   Genes: none (spontaneous)

12. D lactate transport via proton symport
   H+ [extracellular space] + D-Lactate [extracellular space] <=> H+ [cytosol] + D-Lactate [cytosol]
   Genes: NQ560_RS03850 [WP_005331011_1]

13. Deoxyribose transport via ABC system
   ATP [cytosol] + H2O [cytosol] + Deoxyribose [extracellular space] => ADP [cytosol] + H+ [cytosol] + Phosphate [cytosol] + Deoxyribose [cytosol]

14. Ethanolamine transport via diffusion  extracellular
   Ethanolamine [extracellular space] <=> Ethanolamine [cytosol]

15. Glycolate transport via proton symport, reversible
   Glycolate [extracellular space] + H+ [extracellular space] <=> Glycolate [cytosol] + H+ [cytosol]
   Genes: NQ560_RS03850 [WP_005331011_1]

16. Glycine reversible transport via proton symport
   Glycine [extracellular space] + H+ [extracellular space] <=> Glycine [cytosol] + H+ [cytosol]
   Genes: NQ560_RS09150 [WP_040015305_1]

17. Guanine reversible transport via proton symport
   Guanine [extracellular space] + H+ [extracellular space] => Guanine [cytosol] + H+ [cytosol]
   Genes: NQ560_RS02235 [WP_005332204_1]

18. H2O transport via diffusion
   H2O [extracellular space] <=> H2O [cytosol]
   Genes: none (spontaneous)

19. H2St
   Hydrogen sulfide [extracellular space] <=> Hydrogen sulfide [cytosol]
   Genes: none (spontaneous)

20. Hypoxanthine reversible transport via proton symport
   H+ [extracellular space] + Hypoxanthine [extracellular space] => H+ [cytosol] + Hypoxanthine [cytosol]
   Genes: NQ560_RS02235 [WP_005332204_1]

21. Potassium reversible transport  via proton symport
   H+ [extracellular space] + Potassium [extracellular space] => H+ [cytosol] + Potassium [cytosol]
   Genes: NQ560_RS13590 [WP_005333148_1]

22. Lactose transport via proton symport
   H+ [extracellular space] + Lactose [extracellular space] <=> H+ [cytosol] + Lactose [cytosol]

23. L lactate reversible transport via proton symport
   H+ [extracellular space] + L-Lactate [extracellular space] <=> H+ [cytosol] + L-Lactate [cytosol]
   Genes: NQ560_RS03850 [WP_005331011_1]

24. Mannose-6-phosphate transport via phosphate antiport
   2 Phosphate [cytosol] + D-Mannose 6-phosphate [extracellular space] => D-Mannose 6-phosphate [cytosol] + 2 Phosphate [extracellular space]

25. Sodium proton antiporter  HNA is 11
   Sodium [cytosol] + H+ [extracellular space] => H+ [cytosol] + Sodium [extracellular space]
   Genes: NQ560_RS05265 [WP_005335653_1]

26. Ammonia reversible transport
   Ammonium [extracellular space] <=> Ammonium [cytosol]
   Genes: none (spontaneous)

27. O2 transport  diffusion
   O2 [extracellular space] <=> O2 [cytosol]
   Genes: none (spontaneous)

28. Pantothenate sodium symporter
   Sodium [extracellular space] + (R)-Pantothenate [extracellular space] <=> Sodium [cytosol] + (R)-Pantothenate [cytosol]

29. L proline reversible transport via proton symport
   H+ [extracellular space] + L-Proline [extracellular space] <=> H+ [cytosol] + L-Proline [cytosol]
   Genes: putP [WP_005336002_1]

30. Na+/Proline-L symporter
   Sodium [extracellular space] + L-Proline [extracellular space] => Sodium [cytosol] + L-Proline [cytosol]
   Genes: putP [WP_005336002_1]

31. L-serine via sodium symport
   Sodium [extracellular space] + L-Serine [extracellular space] => Sodium [cytosol] + L-Serine [cytosol]
   Genes: sstT [WP_040015576_1]

32. SO4t4 2
   2 Sodium [extracellular space] + Sulfate [extracellular space] => 2 Sodium [cytosol] + Sulfate [cytosol]
   Genes: NQ560_RS03955 [WP_040015235_1]

33. Succinate transport via proton symport
   H+ [extracellular space] + Succinate [extracellular space] <=> H+ [cytosol] + Succinate [cytosol]

34. L-threonine  via sodium symport
   Sodium [extracellular space] + L-Threonine [extracellular space] => Sodium [cytosol] + L-Threonine [cytosol]
   Genes: sstT [WP_040015576_1]

35. Ornithine transport via diffusion
   Ornithine [extracellular space] <=> Ornithine [cytosol]
   Genes: NQ560_RS07150 [WP_005332937_1]

36. Putrescine/ornithine antiporter
   Ornithine [cytosol] + Putrescine [extracellular space] <=> Putrescine [cytosol] + Ornithine [extracellular space]
   Genes: NQ560_RS08415 [WP_005330285_1]

Genes: NQ560_RS15465, NQ560_RS09150, NQ560_RS07150, NQ560_RS05685, NQ560_RS03850, NQ560_RS02235, NQ560_RS13590, NQ560_RS05265, putP, NQ560_RS08415, sstT, NQ560_RS03955